Metabolic pathways - Bacillus rugosus (part 2 of 8)
KEGG pathway bry01100
Organism: Bacillus rugosus (Prokaryotes > Bacteria > Bacilli > Bacillus)
Genes are placed on KEGG's reference pathway by orthology. The organism may not use every step.

Glycolysis (Embden-Meyerhof pathway), glucose => pyruvate (module M00001, complete in this genome):
Step 3: D-Fructose 6-phosphate <=> D-Fructose 1,6-bisphosphate. ATP + D-Fructose 6-phosphate <=> ADP + D-Fructose 1,6-bisphosphate (R00756, EC 2.7.1.11). Catalysed by 6-phosphofructokinase 1: pfkA (M0696_14620).
Step 4: D-Fructose 1,6-bisphosphate <=> Glycerone phosphate + D-Glyceraldehyde 3-phosphate (R01068, EC 4.1.2.13). Catalysed by fructose-bisphosphate aldolase, class II: M0696_18875.
Step 5: Glycerone phosphate <=> D-Glyceraldehyde 3-phosphate. D-Glyceraldehyde 3-phosphate <=> Glycerone phosphate (R01015, EC 5.3.1.1). Catalysed by triosephosphate isomerase (TIM): tpiA (M0696_17085).
Step 6: D-Glyceraldehyde 3-phosphate <=> 3-Phospho-D-glyceroyl phosphate. D-Glyceraldehyde 3-phosphate + Orthophosphate + NAD+ <=> 3-Phospho-D-glyceroyl phosphate + NADH + H+ (R01061, EC 1.2.1.12, 1.2.1.59). Catalysed by glyceraldehyde 3-phosphate dehydrogenase (phosphorylating): gap (M0696_17095); glyceraldehyde-3-phosphate dehydrogenase (NAD(P)+) (phosphorylating): M0696_14535. Alternatively: D-Glyceraldehyde 3-phosphate + Orthophosphate + NADP+ <=> 3-Phospho-D-glyceroyl phosphate + NADPH + H+ (R01063, EC 1.2.1.59). Catalysed by glyceraldehyde-3-phosphate dehydrogenase (NAD(P)+) (phosphorylating): M0696_14535.
Step 7: 3-Phospho-D-glyceroyl phosphate <=> 3-Phospho-D-glycerate. ATP + 3-Phospho-D-glycerate <=> ADP + 3-Phospho-D-glyceroyl phosphate (R01512, EC 2.7.2.3). Catalysed by phosphoglycerate kinase: M0696_17090.
Step 8: 3-Phospho-D-glycerate <=> 2-Phospho-D-glycerate. 2-Phospho-D-glycerate <=> 3-Phospho-D-glycerate (R01518, EC 5.4.2.12). Catalysed by 2,3-bisphosphoglycerate-independent phosphoglycerate mutase: gpmI (M0696_17080).
Step 9: 2-Phospho-D-glycerate <=> Phosphoenolpyruvate. 2-Phospho-D-glycerate <=> Phosphoenolpyruvate + H2O (R00658, EC 4.2.1.11). Catalysed by enolase 1/2/3: eno (M0696_17075).
Step 10: Phosphoenolpyruvate <=> Pyruvate. ATP + Pyruvate <=> ADP + Phosphoenolpyruvate (R00200, EC 2.7.1.40). Catalysed by pyruvate kinase: pyk (M0696_14615).

Histidine biosynthesis, PRPP => histidine (module M00026, complete in this genome):
Step 1: 5-Phospho-alpha-D-ribose 1-diphosphate <=> 1-(5-Phospho-D-ribosyl)-ATP. 1-(5-Phospho-D-ribosyl)-ATP + Diphosphate <=> ATP + 5-Phospho-alpha-D-ribose 1-diphosphate (R01071, EC 2.4.2.17). Catalysed by ATP phosphoribosyltransferase: hisG (M0696_17680); ATP phosphoribosyltransferase regulatory subunit: M0696_17685.
Step 2: 1-(5-Phospho-D-ribosyl)-ATP <=> Phosphoribosyl-AMP. 1-(5-Phospho-D-ribosyl)-ATP + H2O <=> Phosphoribosyl-AMP + Diphosphate (R04035, EC 3.6.1.31). Catalysed by phosphoribosyl-AMP cyclohydrolase / phosphoribosyl-ATP pyrophosphohydrolase: hisIE (M0696_17650).
Step 3: Phosphoribosyl-AMP <=> 5-(5-Phospho-D-ribosylaminoformimino)-1-(5-phosphoribosyl)-imidazole-4-carboxamide. Phosphoribosyl-AMP + H2O <=> 5-(5-Phospho-D-ribosylaminoformimino)-1-(5-phosphoribosyl)-imidazole-4-carboxamide (R04037, EC 3.5.4.19). Catalysed by phosphoribosyl-AMP cyclohydrolase / phosphoribosyl-ATP pyrophosphohydrolase: hisIE.
Step 4: 5-(5-Phospho-D-ribosylaminoformimino)-1-(5-phosphoribosyl)-imidazole-4-carboxamide <=> N-(5'-Phospho-D-1'-ribulosylformimino)-5-amino-1-(5''-phospho-D-ribosyl)-4-imidazolecarboxamide (R04640, EC 5.3.1.16). Catalysed by phosphoribosylformimino-5-aminoimidazole carboxamide ribotide isomerase: hisA (M0696_17660).
Step 5: N-(5'-Phospho-D-1'-ribulosylformimino)-5-amino-1-(5''-phospho-D-ribosyl)-4-imidazolecarboxamide <=> D-erythro-1-(Imidazol-4-yl)glycerol 3-phosphate. N-(5'-Phospho-D-1'-ribulosylformimino)-5-amino-1-(5''-phospho-D-ribosyl)-4-imidazolecarboxamide + L-Glutamine <=> D-erythro-1-(Imidazol-4-yl)glycerol 3-phosphate + 1-(5'-Phosphoribosyl)-5-amino-4-imidazolecarboxamide + L-Glutamate (R04558, EC 4.3.2.10). Catalysed by imidazole glycerol-phosphate synthase subunit HisF: hisF (M0696_17655); imidazole glycerol-phosphate synthase subunit HisH: hisH (M0696_17665).
Step 6: D-erythro-1-(Imidazol-4-yl)glycerol 3-phosphate <=> 3-(Imidazol-4-yl)-2-oxopropyl phosphate. D-erythro-1-(Imidazol-4-yl)glycerol 3-phosphate <=> 3-(Imidazol-4-yl)-2-oxopropyl phosphate + H2O (R03457, EC 4.2.1.19). Catalysed by imidazoleglycerol-phosphate dehydratase: hisB (M0696_17670).
Step 7: 3-(Imidazol-4-yl)-2-oxopropyl phosphate <=> L-Histidinol phosphate. L-Histidinol phosphate + 2-Oxoglutarate <=> 3-(Imidazol-4-yl)-2-oxopropyl phosphate + L-Glutamate (R03243, EC 2.6.1.9). Catalysed by histidinol-phosphate aminotransferase: hisC (M0696_11170).
Step 8: L-Histidinol phosphate <=> L-Histidinol. L-Histidinol phosphate + H2O <=> L-Histidinol + Orthophosphate (R03013, EC 3.1.3.15). Catalysed by histidinol-phosphatase (PHP family): hisJ (M0696_14775).
Step 9: L-Histidinol <=> L-Histidinal. L-Histidinol + NAD+ <=> L-Histidinal + NADH + H+ (R03012, EC 1.1.1.23). Catalysed by histidinol dehydrogenase: hisD (M0696_17675).
Step 10: L-Histidinal <=> L-Histidine. L-Histidinal + H2O + NAD+ <=> L-Histidine + NADH + H+ (R01163, EC 1.1.1.23). Catalysed by histidinol dehydrogenase: hisD.

Lysine biosynthesis, acetyl-DAP pathway, aspartate => lysine (module M00525, complete in this genome):
Step 1: L-Aspartate <=> 4-Phospho-L-aspartate. ATP + L-Aspartate <=> ADP + 4-Phospho-L-aspartate (R00480, EC 2.7.2.4). Catalysed by aspartate kinase: M0696_02195, dapG (M0696_09065), M0696_14260.
Step 2: 4-Phospho-L-aspartate <=> L-Aspartate 4-semialdehyde. L-Aspartate 4-semialdehyde + Orthophosphate + NADP+ <=> 4-Phospho-L-aspartate + NADPH + H+ (R02291, EC 1.2.1.11). Catalysed by aspartate-semialdehyde dehydrogenase: asd (M0696_09060).
Step 3: L-Aspartate 4-semialdehyde <=> (2S,4S)-4-Hydroxy-2,3,4,5-tetrahydrodipicolinate. L-Aspartate 4-semialdehyde + Pyruvate <=> (2S,4S)-4-Hydroxy-2,3,4,5-tetrahydrodipicolinate + H2O (R10147, EC 4.3.3.7). Catalysed by 4-hydroxy-tetrahydrodipicolinate synthase: dapA (M0696_09070).
Step 4: (2S,4S)-4-Hydroxy-2,3,4,5-tetrahydrodipicolinate <=> 2,3,4,5-Tetrahydrodipicolinate. 2,3,4,5-Tetrahydrodipicolinate + NAD+ + H2O <=> (2S,4S)-4-Hydroxy-2,3,4,5-tetrahydrodipicolinate + NADH + H+ (R04198, EC 1.17.1.8). Catalysed by 4-hydroxy-tetrahydrodipicolinate reductase: dapB (M0696_11105). Alternatively: 2,3,4,5-Tetrahydrodipicolinate + NADP+ + H2O <=> (2S,4S)-4-Hydroxy-2,3,4,5-tetrahydrodipicolinate + NADPH + H+ (R04199, EC 1.17.1.8). Catalysed by 4-hydroxy-tetrahydrodipicolinate reductase: dapB.
Step 5: 2,3,4,5-Tetrahydrodipicolinate <=> N-Acetyl-L-2-amino-6-oxopimelate. 2,3,4,5-Tetrahydrodipicolinate + Acetyl-CoA + H2O <=> N-Acetyl-L-2-amino-6-oxopimelate + CoA (R04364, EC 2.3.1.89). Catalysed by tetrahydrodipicolinate N-acetyltransferase: dapD (M0696_07755).
Step 6: N-Acetyl-L-2-amino-6-oxopimelate <=> N6-Acetyl-LL-2,6-diaminoheptanedioate. N6-Acetyl-LL-2,6-diaminoheptanedioate + 2-Oxoglutarate <=> N-Acetyl-L-2-amino-6-oxopimelate + L-Glutamate (R04467, EC 2.6.1.-). Catalysed by aminotransferase: M0696_07670.
Step 7: N6-Acetyl-LL-2,6-diaminoheptanedioate <=> LL-2,6-Diaminoheptanedioate. N6-Acetyl-LL-2,6-diaminoheptanedioate + H2O <=> Acetate + LL-2,6-Diaminoheptanedioate (R02733, EC 3.5.1.47). Catalysed by N-acetyldiaminopimelate deacetylase: M0696_07760.
Step 8: LL-2,6-Diaminoheptanedioate <=> meso-2,6-Diaminoheptanedioate (R02735, EC 5.1.1.7). Catalysed by diaminopimelate epimerase: dapF (M0696_16185).
Step 9: meso-2,6-Diaminoheptanedioate <=> L-Lysine. meso-2,6-Diaminoheptanedioate <=> L-Lysine + CO2 (R00451, EC 4.1.1.20). Catalysed by diaminopimelate decarboxylase: lysA (M0696_11550).

Methionine biosynthesis, aspartate => homoserine => methionine (module M00017, complete in this genome):
Step 1: L-Aspartate <=> 4-Phospho-L-aspartate. Reaction R00480 (M0696_02195, dapG, M0696_14260), as in step 1 of module M00525.
Step 2: 4-Phospho-L-aspartate <=> L-Aspartate 4-semialdehyde. Reaction R02291 (asd), as in step 2 of module M00525.
Step 3: L-Aspartate 4-semialdehyde <=> L-Homoserine. L-Homoserine + NAD+ <=> L-Aspartate 4-semialdehyde + NADH + H+ (R01773, EC 1.1.1.3). Catalysed by homoserine dehydrogenase: M0696_16230. Alternatively: L-Homoserine + NADP+ <=> L-Aspartate 4-semialdehyde + NADPH + H+ (R01775, EC 1.1.1.3). Catalysed by homoserine dehydrogenase: M0696_16230.
Step 4: L-Homoserine <=> O-Succinyl-L-homoserine. Succinyl-CoA + L-Homoserine <=> CoA + O-Succinyl-L-homoserine (R01777, EC 2.3.1.46). Catalysed by homoserine O-succinyltransferase/O-acetyltransferase: metA (M0696_10785).
Step 5: O-Succinyl-L-homoserine <=> L-Cystathionine. O-Succinyl-L-homoserine + L-Cysteine <=> L-Cystathionine + Succinate (R03260, EC 2.5.1.48). Catalysed by cystathionine gamma-synthase: metI (M0696_06535).
Step 6: From the product of step 3: L-Homoserine <=> O-Phospho-L-homoserine. ATP + L-Homoserine <=> ADP + O-Phospho-L-homoserine (R01771, EC 2.7.1.39). Catalysed by homoserine kinase: thrB (M0696_16220).
Step 7: O-Phospho-L-homoserine <=> L-Cystathionine. Reaction R13363. No gene is listed for this step.
Step 8: L-Cystathionine <=> L-Homocysteine. L-Cystathionine + H2O <=> L-Homocysteine + Ammonia + Pyruvate (R01286, EC 4.4.1.13). Catalysed by cysteine-S-conjugate beta-lyase: metC (M0696_06540); cysteine-S-conjugate beta-lyase: patB (M0696_15830).
Step 9: L-Homocysteine <=> L-Methionine. 5-Methyltetrahydrofolate + L-Homocysteine <=> Tetrahydrofolate + L-Methionine (R00946, EC 2.1.1.13). Catalysed by methionine synthase / methylenetetrahydrofolate reductase (NADH): M0696_06100. Alternatively: 5-Methyltetrahydropteroyltri-L-glutamate + L-Homocysteine <=> Tetrahydropteroyltri-L-glutamate + L-Methionine (R04405, EC 2.1.1.14). Catalysed by 5-methyltetrahydropteroyltriglutamate--homocysteine methyltransferase: metE (M0696_07220).

Riboflavin biosynthesis, plants and bacteria, GTP => riboflavin/FMN/FAD (module M00125, complete in this genome):
Step 1: GTP <=> 2,5-Diamino-6-(5-phospho-D-ribosylamino)pyrimidin-4(3H)-one. GTP + 4 H2O <=> Formate + 2,5-Diamino-6-(5-phospho-D-ribosylamino)pyrimidin-4(3H)-one + 2 Orthophosphate (R00425, EC 3.5.4.25). Catalysed by 3,4-dihydroxy 2-butanone 4-phosphate synthase / GTP cyclohydrolase II: M0696_11495.
Step 2: 2,5-Diamino-6-(5-phospho-D-ribosylamino)pyrimidin-4(3H)-one <=> 5-Amino-6-(5'-phosphoribosylamino)uracil. 2,5-Diamino-6-(5-phospho-D-ribosylamino)pyrimidin-4(3H)-one + H2O <=> 5-Amino-6-(5'-phosphoribosylamino)uracil + Ammonia (R03459, EC 3.5.4.26). Catalysed by diaminohydroxyphosphoribosylaminopyrimidine deaminase / 5-amino-6-(5-phosphoribosylamino)uracil reductase: ribD (M0696_11505).
Step 3: 5-Amino-6-(5'-phosphoribosylamino)uracil <=> 5-Amino-6-(5'-phospho-D-ribitylamino)uracil. 5-Amino-6-(5'-phospho-D-ribitylamino)uracil + NADP+ <=> 5-Amino-6-(5'-phosphoribosylamino)uracil + NADPH + H+ (R03458, EC 1.1.1.193). Catalysed by diaminohydroxyphosphoribosylaminopyrimidine deaminase / 5-amino-6-(5-phosphoribosylamino)uracil reductase: ribD.
Step 4: 5-Amino-6-(5'-phospho-D-ribitylamino)uracil <=> 5-Amino-6-(1-D-ribitylamino)uracil. 5-Amino-6-(5'-phospho-D-ribitylamino)uracil + H2O <=> 5-Amino-6-(1-D-ribitylamino)uracil + Orthophosphate (R07280, EC 3.1.3.104). Catalysed by 5-amino-6-(5-phospho-D-ribitylamino)uracil phosphatase: M0696_02325, yitU (M0696_06145), ywtE (M0696_18185).
Step 5: New starting compound: D-Ribulose 5-phosphate <=> L-3,4-Dihydroxybutan-2-one 4-phosphate. D-Ribulose 5-phosphate <=> L-3,4-Dihydroxybutan-2-one 4-phosphate + Formate (R07281, EC 4.1.99.12). Catalysed by 3,4-dihydroxy 2-butanone 4-phosphate synthase / GTP cyclohydrolase II: M0696_11495.
Step 6: 5-Amino-6-(1-D-ribitylamino)uracil + L-3,4-Dihydroxybutan-2-one 4-phosphate <=> 6,7-Dimethyl-8-(D-ribityl)lumazine. 5-Amino-6-(1-D-ribitylamino)uracil + L-3,4-Dihydroxybutan-2-one 4-phosphate <=> 6,7-Dimethyl-8-(D-ribityl)lumazine + 2 H2O + Orthophosphate (R04457, EC 2.5.1.78). Catalysed by 6,7-dimethyl-8-ribityllumazine synthase: ribH (M0696_11490).
Step 7: 6,7-Dimethyl-8-(D-ribityl)lumazine <=> Riboflavin. 2 6,7-Dimethyl-8-(D-ribityl)lumazine <=> Riboflavin + 5-Amino-6-(1-D-ribitylamino)uracil (R00066, EC 2.5.1.9). Catalysed by riboflavin synthase: ribE (M0696_11500).
Step 8: Riboflavin <=> FMN. ATP + Riboflavin <=> ADP + FMN (R00549, EC 2.7.1.26). Catalysed by riboflavin kinase / FMN adenylyltransferase: ribF (M0696_09020).
Step 9: FMN <=> FAD. ATP + FMN <=> Diphosphate + FAD (R00161, EC 2.7.7.2). Catalysed by riboflavin kinase / FMN adenylyltransferase: ribF.

Gluconeogenesis, oxaloacetate => fructose-6P (module M00003, complete in this genome):
Step 1: Oxaloacetate <=> Phosphoenolpyruvate. ATP + Oxaloacetate <=> ADP + Phosphoenolpyruvate + CO2 (R00341, EC 4.1.1.49). Catalysed by phosphoenolpyruvate carboxykinase (ATP): pckA (M0696_15245).
Step 2: Phosphoenolpyruvate <=> 2-Phospho-D-glycerate. Reaction R00658 (eno), as in step 9 of module M00001.
Step 3: 2-Phospho-D-glycerate <=> 3-Phospho-D-glycerate. Reaction R01518 (gpmI), as in step 8 of module M00001.
Step 4: 3-Phospho-D-glycerate <=> 3-Phospho-D-glyceroyl phosphate. Reaction R01512 (M0696_17090), as in step 7 of module M00001.
Step 5: 3-Phospho-D-glyceroyl phosphate <=> D-Glyceraldehyde 3-phosphate. Reaction R01061 (gap, M0696_14535), as in step 6 of module M00001. Alternatively: Reaction R01063 (M0696_14535), as in step 6 of module M00001.
Step 6: D-Glyceraldehyde 3-phosphate <=> Glycerone phosphate. Reaction R01015 (tpiA), as in step 5 of module M00001.
Step 7: Glycerone phosphate + D-Glyceraldehyde 3-phosphate <=> D-Fructose 1,6-bisphosphate. Reaction R01068 (M0696_18875), as in step 4 of module M00001.
Step 8: D-Fructose 1,6-bisphosphate <=> D-Fructose 6-phosphate. D-Fructose 1,6-bisphosphate + H2O <=> D-Fructose 6-phosphate + Orthophosphate (R00762, EC 3.1.3.11). Catalysed by fructose-1,6-bisphosphatase II: glpX (M0696_18860); fructose-1,6-bisphosphatase III: fbp (M0696_20445).

Menaquinone biosynthesis, chorismate (+ polyprenyl-PP) => menaquinol (module M00116, complete in this genome):
Step 1: Chorismate <=> Isochorismate (R01717, EC 5.4.4.2). Catalysed by isochorismate synthase: dhbC (M0696_16105); menaquinone-specific isochorismate synthase: M0696_15380.
Step 2: Isochorismate <=> 2-Succinyl-5-enolpyruvyl-6-hydroxy-3-cyclohexene-1-carboxylate. Isochorismate + 2-Oxoglutarate <=> 2-Succinyl-5-enolpyruvyl-6-hydroxy-3-cyclohexene-1-carboxylate + CO2 (R08165, EC 2.2.1.9). Catalysed by 2-succinyl-5-enolpyruvyl-6-hydroxy-3-cyclohexene-1-carboxylate synthase: menD (M0696_15375).
Step 3: 2-Succinyl-5-enolpyruvyl-6-hydroxy-3-cyclohexene-1-carboxylate <=> (1R,6R)-6-Hydroxy-2-succinylcyclohexa-2,4-diene-1-carboxylate. 2-Succinyl-5-enolpyruvyl-6-hydroxy-3-cyclohexene-1-carboxylate <=> (1R,6R)-6-Hydroxy-2-succinylcyclohexa-2,4-diene-1-carboxylate + Pyruvate (R08166, EC 4.2.99.20). Catalysed by 2-succinyl-6-hydroxy-2,4-cyclohexadiene-1-carboxylate synthase: menH (M0696_15370).
Step 4: (1R,6R)-6-Hydroxy-2-succinylcyclohexa-2,4-diene-1-carboxylate <=> 2-Succinylbenzoate. 2-Succinylbenzoate + H2O <=> (1R,6R)-6-Hydroxy-2-succinylcyclohexa-2,4-diene-1-carboxylate (R04031, EC 4.2.1.113). Catalysed by o-succinylbenzoate synthase: menC (M0696_15355).
Step 5: 2-Succinylbenzoate <=> 2-Succinylbenzoyl-CoA. ATP + 2-Succinylbenzoate + CoA <=> AMP + Diphosphate + 2-Succinylbenzoyl-CoA (R04030, EC 6.2.1.26). Catalysed by o-succinylbenzoate---CoA ligase: M0696_15360.
Step 6: 2-Succinylbenzoyl-CoA <=> 1,4-Dihydroxy-2-naphthoyl-CoA. 2-Succinylbenzoyl-CoA <=> 1,4-Dihydroxy-2-naphthoyl-CoA + H2O (R07263, EC 4.1.3.36). Catalysed by naphthoate synthase: menB (M0696_15365).
Step 7: 1,4-Dihydroxy-2-naphthoyl-CoA <=> 1,4-Dihydroxy-2-naphthoate. 1,4-Dihydroxy-2-naphthoyl-CoA + H2O <=> 1,4-Dihydroxy-2-naphthoate + CoA (R07262, EC 3.1.2.28). Catalysed by 1,4-dihydroxy-2-naphthoyl-CoA hydrolase: M0696_15950.
Step 8: 1,4-Dihydroxy-2-naphthoate + all-trans-Polyprenyl diphosphate <=> Demethylmenaquinol. all-trans-Polyprenyl diphosphate + 1,4-Dihydroxy-2-naphthoate <=> Demethylmenaquinol + Diphosphate + CO2 (R10757, EC 2.5.1.74). Catalysed by 1,4-dihydroxy-2-naphthoate polyprenyltransferase: M0696_19540.
Step 9: Demethylmenaquinol <=> Menaquinol. Demethylmenaquinol + S-Adenosyl-L-methionine <=> Menaquinol + S-Adenosyl-L-homocysteine (R09736, EC 2.1.1.163). Catalysed by demethylmenaquinone methyltransferase / 2-methoxy-6-polyprenyl-1,4-benzoquinol methylase: menG (M0696_11235).

C5 isoprenoid biosynthesis, non-mevalonate pathway (module M00096, complete in this genome):
Step 1: D-Glyceraldehyde 3-phosphate + Pyruvate <=> 1-Deoxy-D-xylulose 5-phosphate. Pyruvate + D-Glyceraldehyde 3-phosphate <=> 1-Deoxy-D-xylulose 5-phosphate + CO2 (R05636, EC 2.2.1.7). Catalysed by 1-deoxy-D-xylulose-5-phosphate synthase: dxs (M0696_12035).
Step 2: 1-Deoxy-D-xylulose 5-phosphate <=> 2-C-Methyl-D-erythritol 4-phosphate. 2-C-Methyl-D-erythritol 4-phosphate + NADP+ <=> 1-Deoxy-D-xylulose 5-phosphate + NADPH + H+ (R05688, EC 1.1.1.267). Catalysed by 1-deoxy-D-xylulose-5-phosphate reductoisomerase: dxr (M0696_08960).
Step 3: 2-C-Methyl-D-erythritol 4-phosphate <=> 4-(Cytidine 5'-diphospho)-2-C-methyl-D-erythritol. 2-C-Methyl-D-erythritol 4-phosphate + CTP <=> 4-(Cytidine 5'-diphospho)-2-C-methyl-D-erythritol + Diphosphate (R05633, EC 2.7.7.60). Catalysed by 2-C-methyl-D-erythritol 4-phosphate cytidylyltransferase: ispD (M0696_00595).
Step 4: 4-(Cytidine 5'-diphospho)-2-C-methyl-D-erythritol <=> 2-Phospho-4-(cytidine 5'-diphospho)-2-C-methyl-D-erythritol. 4-(Cytidine 5'-diphospho)-2-C-methyl-D-erythritol + ATP <=> 2-Phospho-4-(cytidine 5'-diphospho)-2-C-methyl-D-erythritol + ADP (R05634, EC 2.7.1.148). Catalysed by 4-diphosphocytidyl-2-C-methyl-D-erythritol kinase: ispE (M0696_00290).
Step 5: 2-Phospho-4-(cytidine 5'-diphospho)-2-C-methyl-D-erythritol <=> 2-C-Methyl-D-erythritol 2,4-cyclodiphosphate. 2-Phospho-4-(cytidine 5'-diphospho)-2-C-methyl-D-erythritol <=> 2-C-Methyl-D-erythritol 2,4-cyclodiphosphate + CMP (R05637, EC 4.6.1.12). Catalysed by 2-C-methyl-D-erythritol 2,4-cyclodiphosphate synthase: ispF (M0696_00600).
Step 6: 2-C-Methyl-D-erythritol 2,4-cyclodiphosphate <=> 1-Hydroxy-2-methyl-2-butenyl 4-diphosphate. 2-C-Methyl-D-erythritol 2,4-cyclodiphosphate + 2 Reduced ferredoxin <=> 1-Hydroxy-2-methyl-2-butenyl 4-diphosphate + H2O + 2 Oxidized ferredoxin (R08689, EC 1.17.7.1). Catalysed by (E)-4-hydroxy-3-methylbut-2-enyl-diphosphate synthase: ispG (M0696_12445). Alternatively: 1-Hydroxy-2-methyl-2-butenyl 4-diphosphate + H2O + Oxidized flavodoxin <=> 2-C-Methyl-D-erythritol 2,4-cyclodiphosphate + Reduced flavodoxin (R10859, EC 1.17.7.3). Catalysed by (E)-4-hydroxy-3-methylbut-2-enyl-diphosphate synthase: ispG.
Step 7: 1-Hydroxy-2-methyl-2-butenyl 4-diphosphate <=> Isopentenyl diphosphate. 1-Hydroxy-2-methyl-2-butenyl 4-diphosphate + 2 Reduced ferredoxin + 2 H+ <=> Isopentenyl diphosphate + 2 Oxidized ferredoxin + H2O (R05884, EC 1.17.7.4). Catalysed by 4-hydroxy-3-methylbut-2-en-1-yl diphosphate reductase: M0696_12490.
Step 8: Isopentenyl diphosphate <=> Dimethylallyl diphosphate (R01123, EC 5.3.3.2). Catalysed by isopentenyl-diphosphate Delta-isomerase: fni (M0696_11305).

Heme biosynthesis, bacteria, glutamyl-tRNA => coproporphyrin III => heme (module M00926, complete in this genome):
Step 1: L-Glutamyl-tRNA(Glu) <=> (S)-4-Amino-5-oxopentanoate. L-Glutamyl-tRNA(Glu) + NADPH + H+ <=> (S)-4-Amino-5-oxopentanoate + tRNA(Glu) + NADP+ (R04109, EC 1.2.1.70). Catalysed by glutamyl-tRNA reductase: hemA (M0696_14075).
Step 2: (S)-4-Amino-5-oxopentanoate <=> 5-Aminolevulinate. 5-Aminolevulinate <=> (S)-4-Amino-5-oxopentanoate (R02272, EC 5.4.3.8). Catalysed by glutamate-1-semialdehyde 2,1-aminomutase: M0696_04865, hemL (M0696_14050).
Step 3: 5-Aminolevulinate <=> Porphobilinogen. 2 5-Aminolevulinate <=> Porphobilinogen + 2 H2O (R00036, EC 4.2.1.24). Catalysed by porphobilinogen synthase: hemB (M0696_14055).
Step 4: Porphobilinogen <=> Hydroxymethylbilane. 4 Porphobilinogen + H2O <=> Hydroxymethylbilane + 4 Ammonia (R00084, EC 2.5.1.61). Catalysed by hydroxymethylbilane synthase: hemC (M0696_14065).
Step 5: Hydroxymethylbilane <=> Uroporphyrinogen III. Hydroxymethylbilane <=> Uroporphyrinogen III + H2O (R03165, EC 4.2.1.75). Catalysed by uroporphyrinogen-III synthase: M0696_06690, hemD (M0696_14060); uroporphyrinogen III methyltransferase / synthase: cobA (M0696_01885).
Step 6: Uroporphyrinogen III <=> Coproporphyrinogen III. Uroporphyrinogen III <=> Coproporphyrinogen III + 4 CO2 (R03197, EC 4.1.1.37). Catalysed by uroporphyrinogen decarboxylase: hemE (M0696_05690).
Step 7: Coproporphyrinogen III <=> Coproporphyrin III. Coproporphyrinogen III + 3 Oxygen <=> Coproporphyrin III + 3 Hydrogen peroxide (R04178, EC 1.3.3.15). Catalysed by protoporphyrinogen/coproporphyrinogen III oxidase: hemY (M0696_05700).
Step 8: Coproporphyrin III <=> Fe-coproporphyrin III. Fe-coproporphyrin III + 2 H+ <=> Coproporphyrin III + Fe2+ (R11329, EC 4.99.1.9). Catalysed by protoporphyrin/coproporphyrin ferrochelatase: hemH (M0696_05695).
Step 9: Fe-coproporphyrin III <=> Heme. Fe-coproporphyrin III + 2 Hydrogen peroxide <=> Heme + 2 CO2 + 4 H2O (R11522, EC 1.3.98.5). Catalysed by hydrogen peroxide-dependent heme synthase: M0696_19145.

Thiamine biosynthesis, prokaryotes, AIR (+ DXP/glycine) => TMP/TPP (module M00895, complete in this genome):
Step 1: Sulfur-carrier protein <=> Adenylyl-[sulfur-carrier protein]. Sulfur-carrier protein + ATP <=> Adenylyl-[sulfur-carrier protein] + Diphosphate (R07459, EC 2.7.7.73). Catalysed by sulfur carrier protein ThiS adenylyltransferase: thiF (M0696_06445).
Step 2: Adenylyl-[sulfur-carrier protein] <=> Thiocarboxy-[sulfur-carrier protein]. [Enzyme]-S-sulfanylcysteine + Adenylyl-[sulfur-carrier protein] + Reduced acceptor <=> AMP + Thiocarboxy-[sulfur-carrier protein] + [Enzyme]-cysteine + Acceptor (R07461, EC 2.8.1.4). Catalysed by tRNA uracil 4-sulfurtransferase: thiI (M0696_14755).
Step 3: New starting compound: Glycine <=> Iminoglycine. Glycine + Oxygen <=> Iminoglycine + Hydrogen peroxide (R07463, EC 1.4.3.19). Catalysed by glycine oxidase: thiO (M0696_06430).
Step 4: 1-Deoxy-D-xylulose 5-phosphate + Iminoglycine + Thiocarboxy-[sulfur-carrier protein] <=> 2-[(2R,5Z)-2-Carboxy-4-methylthiazol-5(2H)-ylidene]ethyl phosphate. 1-Deoxy-D-xylulose 5-phosphate + Iminoglycine + Thiocarboxy-[sulfur-carrier protein] <=> 2-[(2R,5Z)-2-Carboxy-4-methylthiazol-5(2H)-ylidene]ethyl phosphate + Sulfur-carrier protein + 2 H2O (R10247, EC 2.8.1.10). Catalysed by thiazole synthase: thiG (M0696_06440).
Step 5: 2-[(2R,5Z)-2-Carboxy-4-methylthiazol-5(2H)-ylidene]ethyl phosphate <=> 2-(2-Carboxy-4-methylthiazol-5-yl)ethyl phosphate (R09977, EC 5.3.99.10). Catalysed by thiazole tautomerase (transcriptional regulator TenI): tenI (M0696_06425).
Step 6: New starting compound: Aminoimidazole ribotide <=> 4-Amino-2-methyl-5-(phosphooxymethyl)pyrimidine. Aminoimidazole ribotide + S-Adenosyl-L-methionine <=> 4-Amino-2-methyl-5-(phosphooxymethyl)pyrimidine + 5'-Deoxyadenosine + L-Methionine + Formate + CO (R03472, EC 4.1.99.17). Catalysed by phosphomethylpyrimidine synthase: thiC (M0696_05005).
Step 7: 4-Amino-2-methyl-5-(phosphooxymethyl)pyrimidine <=> 4-Amino-5-hydroxymethyl-2-methylpyrimidine diphosphate. ATP + 4-Amino-2-methyl-5-(phosphooxymethyl)pyrimidine <=> ADP + 4-Amino-5-hydroxymethyl-2-methylpyrimidine diphosphate (R04509, EC 2.7.4.7). Catalysed by hydroxymethylpyrimidine/phosphomethylpyrimidine kinase: thiD (M0696_06450).
Step 8: 4-Amino-5-hydroxymethyl-2-methylpyrimidine diphosphate + 2-(2-Carboxy-4-methylthiazol-5-yl)ethyl phosphate <=> Thiamin monophosphate. 4-Amino-5-hydroxymethyl-2-methylpyrimidine diphosphate + 2-(2-Carboxy-4-methylthiazol-5-yl)ethyl phosphate <=> Thiamin monophosphate + Diphosphate + CO2 (R10712, EC 2.5.1.3). Catalysed by thiamine-phosphate pyrophosphorylase: thiE (M0696_19440).
Step 9: Thiamin monophosphate <=> Thiamin diphosphate. ATP + Thiamin monophosphate <=> ADP + Thiamin diphosphate (R00617, EC 2.7.4.16). Catalysed by thiamine-monophosphate kinase: thiL (M0696_03330).

Deoxyribonucleotide biosynthesis, ADP/GDP/CDP/UDP => dATP/dGTP/dCTP/dUTP (module M00053, complete in this genome):
Step 1: ADP <=> dADP. dADP + Thioredoxin disulfide + H2O <=> Thioredoxin + ADP (R02017, EC 1.17.4.1). Catalysed by ribonucleoside-diphosphate reductase alpha chain: nrdE (M0696_09375); ribonucleoside-diphosphate reductase beta chain: nrdF (M0696_09380).
Step 2: dADP <=> dATP. ATP + dADP <=> ADP + dATP (R01137, EC 2.7.4.6). Catalysed by nucleoside-diphosphate kinase: ndk (M0696_11225).
Step 3: New starting compound: GDP <=> dGDP. dGDP + Thioredoxin disulfide + H2O <=> GDP + Thioredoxin (R02019, EC 1.17.4.1). Catalysed by ribonucleoside-diphosphate reductase alpha chain: nrdE; ribonucleoside-diphosphate reductase beta chain: nrdF.
Step 4: dGDP <=> dGTP. ATP + dGDP <=> ADP + dGTP (R01857, EC 2.7.4.6). Catalysed by nucleoside-diphosphate kinase: ndk.
Step 5: New starting compound: CDP <=> dCDP. dCDP + Thioredoxin disulfide + H2O <=> Thioredoxin + CDP (R02024, EC 1.17.4.1). Catalysed by ribonucleoside-diphosphate reductase alpha chain: nrdE; ribonucleoside-diphosphate reductase beta chain: nrdF.
Step 6: dCDP <=> dCTP. ATP + dCDP <=> ADP + dCTP (R02326, EC 2.7.4.6). Catalysed by nucleoside-diphosphate kinase: ndk.
Step 7: New starting compound: UDP <=> dUDP. dUDP + Thioredoxin disulfide + H2O <=> Thioredoxin + UDP (R02018, EC 1.17.4.1). Catalysed by ribonucleoside-diphosphate reductase alpha chain: nrdE; ribonucleoside-diphosphate reductase beta chain: nrdF.
Step 8: dUDP <=> dUTP. ATP + dUDP <=> ADP + dUTP (R02331, EC 2.7.4.6). Catalysed by nucleoside-diphosphate kinase: ndk.

Siroheme biosynthesis, glutamyl-tRNA => siroheme (module M00846, complete in this genome):
Step 1: L-Glutamyl-tRNA(Glu) <=> (S)-4-Amino-5-oxopentanoate. Reaction R04109 (hemA), as in step 1 of module M00926.
Step 2: (S)-4-Amino-5-oxopentanoate <=> 5-Aminolevulinate. Reaction R02272 (M0696_04865, hemL), as in step 2 of module M00926.
Step 3: 5-Aminolevulinate <=> Porphobilinogen. Reaction R00036 (hemB), as in step 3 of module M00926.
Step 4: Porphobilinogen <=> Hydroxymethylbilane. Reaction R00084 (hemC), as in step 4 of module M00926.
Step 5: Hydroxymethylbilane <=> Uroporphyrinogen III. Reaction R03165 (M0696_06690, hemD, cobA), as in step 5 of module M00926.
Step 6: Uroporphyrinogen III <=> Precorrin 2. 2 S-Adenosyl-L-methionine + Uroporphyrinogen III <=> 2 S-Adenosyl-L-homocysteine + Precorrin 2 (R03194, EC 2.1.1.107). Catalysed by uroporphyrin-III C-methyltransferase: cobA (M0696_08485); uroporphyrinogen III methyltransferase / synthase: cobA.
Step 7: Precorrin 2 <=> Sirohydrochlorin. Precorrin 2 + NAD+ <=> Sirohydrochlorin + NADH + H+ (R03947, EC 1.3.1.76). Catalysed by precorrin-2 dehydrogenase: sirC (M0696_08495).
Step 8: Sirohydrochlorin <=> Siroheme. Siroheme + 2 H+ <=> Fe2+ + Sirohydrochlorin (R02864, EC 4.99.1.4). Catalysed by sirohydrochlorin ferrochelatase: sirB (M0696_08490).

PreQ1 biosynthesis, GTP => 7-Aminomethyl-7-deazaguanine (module M00988, complete in this genome):
Step 1: GTP <=> Formamidopyrimidine nucleoside triphosphate. Reaction R00428 (folE, folE2), as in step 1 of module M00126.
Step 2: Formamidopyrimidine nucleoside triphosphate <=> 2,5-Diaminopyrimidine nucleoside triphosphate. Reaction R05046 (folE, folE2), as in step 2 of module M00126.
Step 3: 2,5-Diaminopyrimidine nucleoside triphosphate <=> 2,5-Diamino-6-(5'-triphosphoryl-3',4'-trihydroxy-2'-oxopentyl)-amino-4-oxopyrimidine. Reaction R05048 (folE, folE2), as in step 3 of module M00126.
Step 4: 2,5-Diamino-6-(5'-triphosphoryl-3',4'-trihydroxy-2'-oxopentyl)-amino-4-oxopyrimidine <=> 7,8-Dihydroneopterin 3'-triphosphate. Reaction R04639 (folE, folE2), as in step 4 of module M00126.
Step 5: 7,8-Dihydroneopterin 3'-triphosphate <=> 6-Carboxy-5,6,7,8-tetrahydropterin. 7,8-Dihydroneopterin 3'-triphosphate + H2O <=> 6-Carboxy-5,6,7,8-tetrahydropterin + Acetaldehyde + Triphosphate (R09959, EC 4.1.2.50). Catalysed by 6-pyruvoyltetrahydropterin/6-carboxytetrahydropterin synthase: queD (M0696_07505).
Step 6: 6-Carboxy-5,6,7,8-tetrahydropterin <=> 7-Carboxy-7-carbaguanine. 6-Carboxy-5,6,7,8-tetrahydropterin <=> 7-Carboxy-7-carbaguanine + Ammonia (R10002, EC 4.3.99.3). Catalysed by 7-carboxy-7-deazaguanine synthase: queE (M0696_07510).
Step 7: 7-Carboxy-7-carbaguanine <=> 7-Cyano-7-carbaguanine. 2 ATP + Ammonia + 7-Carboxy-7-carbaguanine <=> 2 AMP + 2 Diphosphate + 7-Cyano-7-carbaguanine (R09978, EC 6.3.4.20). Catalysed by 7-cyano-7-deazaguanine synthase: queC (M0696_07500).
Step 8: 7-Cyano-7-carbaguanine <=> 7-Aminomethyl-7-carbaguanine. 7-Aminomethyl-7-carbaguanine + 2 NADP+ <=> 7-Cyano-7-carbaguanine + 2 NADPH + 2 H+ (R07605, EC 1.7.1.13). Catalysed by 7-cyano-7-deazaguanine reductase: queF (M0696_07515).

Shikimate pathway, phosphoenolpyruvate + erythrose-4P => chorismate (module M00022, complete in this genome):
Step 1: Phosphoenolpyruvate + D-Erythrose 4-phosphate <=> 2-Dehydro-3-deoxy-D-arabino-heptonate 7-phosphate. Phosphoenolpyruvate + D-Erythrose 4-phosphate + H2O <=> 2-Dehydro-3-deoxy-D-arabino-heptonate 7-phosphate + Orthophosphate (R01826, EC 2.5.1.54). Catalysed by 3-deoxy-7-phosphoheptulonate synthase / chorismate mutase: M0696_14840.
Step 2: 2-Dehydro-3-deoxy-D-arabino-heptonate 7-phosphate <=> 3-Dehydroquinate. 2-Dehydro-3-deoxy-D-arabino-heptonate 7-phosphate <=> 3-Dehydroquinate + Orthophosphate (R03083, EC 4.2.3.4). Catalysed by 3-dehydroquinate synthase: aroB (M0696_11210).
Step 3: 3-Dehydroquinate <=> 3-Dehydroshikimate. 3-Dehydroquinate <=> 3-Dehydroshikimate + H2O (R03084, EC 4.2.1.10). Catalysed by 3-dehydroquinate dehydratase I: aroD (M0696_11405); 3-dehydroquinate dehydratase II: aroQ (M0696_12135).
Step 4: 3-Dehydroshikimate <=> Shikimate. Shikimate + NADP+ <=> 3-Dehydroshikimate + NADPH + H+ (R02413, EC 1.1.1.25). Catalysed by shikimate dehydrogenase: aroE (M0696_12750).
Step 5: Shikimate <=> Shikimate 3-phosphate. ATP + Shikimate <=> ADP + Shikimate 3-phosphate (R02412, EC 2.7.1.71). Catalysed by shikimate kinase: M0696_01820.
Step 6: Shikimate 3-phosphate <=> 5-O-(1-Carboxyvinyl)-3-phosphoshikimate. Phosphoenolpyruvate + Shikimate 3-phosphate <=> Orthophosphate + 5-O-(1-Carboxyvinyl)-3-phosphoshikimate (R03460, EC 2.5.1.19). Catalysed by 3-phosphoshikimate 1-carboxyvinyltransferase: aroA (M0696_11160).
